One subsystem of 374_genome (pavan-kumar-s/community_modelling), a genome-scale metabolic model of an organism or community that the file does not name: 3 reactions and 2 genes.

- H2O + NAD + AIR -> 4 H+ + NADH + 2 Formate + 4-Amino-5-phosphomethyl-2-methylpyrimidine in the cytosol. 4-amino-2-methyl-5-phosphomethylpyrimidine synthetase (EC 4.1.99.17), encoded by NODE_2_226628_227932.
- H+ + ATP + 4-Amino-5-phosphomethyl-2-methylpyrimidine <-> ADP + 4-Amino-2-methyl-5-diphosphomethylpyrimidine in the cytosol. ATP:4-amino-2-methyl-5-phosphomethylpyrimidine phosphotransferase (EC 2.7.4.7), encoded by NODE_2_228141_228932.
- S-Adenosyl-L-methionine + AIR -> 2 H+ + Formate + L-Methionine + 4-Amino-5-phosphomethyl-2-methylpyrimidine + CO + 5'-Deoxyadenosine in the cytosol. thiC (gene name) (EC 4.1.99.17), encoded by NODE_2_226628_227932.

Genes: NODE_2_228141_228932, NODE_2_226628_227932

Subsystem: 4-amino-2-methyl-5-diphosphomethylpyrimidine biosynthesis